SRR9220211.asm1 (Gibbons-Lab/2021_microbiome_course_data): Transport, Inner Membrane (part 1 of 2)
Organism: an organism or community that the file does not name
201 reactions and 131 genes.
The model file names no subsystems; reactions are grouped by the subsystem or pathway that their identifiers have in BiGG, VMH, KEGG or MetaCyc, so a group may be only a fragment of its pathway.

1. 1,2 diacylglycerol transport via flipping (periplasm to cytoplasm, n-C12:0)
   1,2-Diacyl-sn-glycerol (didodecanoyl, n-C12:0) [periplasm] -> 1,2-Diacyl-sn-glycerol (didodecanoyl, n-C12:0) [cytosol]

2. 1,2 diacylglycerol transport via flipping (periplasm to cytoplasm, n-C14:0)
   1,2-Diacyl-sn-glycerol (ditetradecanoyl, n-C14:0) [periplasm] -> 1,2-Diacyl-sn-glycerol (ditetradecanoyl, n-C14:0) [cytosol]

3. 1,2 diacylglycerol transport via flipping (periplasm to cytoplasm, n-C14:1)
   1,2-Diacyl-sn-glycerol (ditetradec-7-enoyl, n-C14:1) [periplasm] -> 1,2-Diacyl-sn-glycerol (ditetradec-7-enoyl, n-C14:1) [cytosol]

4. 1,2 diacylglycerol transport via flipping (periplasm to cytoplasm, n-C16:0)
   1,2-Diacyl-sn-glycerol (dihexadecanoyl, n-C16:0) [periplasm] -> 1,2-Diacyl-sn-glycerol (dihexadecanoyl, n-C16:0) [cytosol]

5. 1,2 diacylglycerol transport via flipping (periplasm to cytoplasm, n-C16:1)
   1,2-Diacyl-sn-glycerol (dihexadec-9-enoyl, n-C16:1) [periplasm] -> 1,2-Diacyl-sn-glycerol (dihexadec-9-enoyl, n-C16:1) [cytosol]

6. 1,2 diacylglycerol transport via flipping (periplasm to cytoplasm, n-C18:0)
   1,2-Diacyl-sn-glycerol (dioctadecanoyl, n-C18:0) [periplasm] -> 1,2-Diacyl-sn-glycerol (dioctadecanoyl, n-C18:0) [cytosol]

7. 1,2 diacylglycerol transport via flipping (periplasm to cytoplasm, n-C18:1)
   1,2-Diacyl-sn-glycerol (dioctadec-11-enoyl, n-C18:1) [periplasm] -> 1,2-Diacyl-sn-glycerol (dioctadec-11-enoyl, n-C18:1) [cytosol]

8. (R)-Propane-1,2-diol facilitated transport (periplasm)
   (R)-Propane-1,2-diol [periplasm] <-> (R)-Propane-1,2-diol [cytosol]
   Genes: k141_854_76

9. (S)-Propane-1,2-diol facilitated transport (periplasm)
   (S)-Propane-1,2-diol [periplasm] <-> (S)-Propane-1,2-diol [cytosol]
   Genes: k141_854_76

10. 2 5 diketo D gluconate transport via proton symport  reversible  periplasm
   2,5-diketo-D-gluconate [periplasm] + H+ [periplasm] -> 2,5-diketo-D-gluconate [cytosol] + H+ [cytosol]

11. 2-Acyl-sn-glycero-3-phosphatidate (n-C14:1) transporter via facilitated diffusion (periplasm)
   2-tetradec-7-enoyl-sn-glycerol 3-phosphate [periplasm] -> 2-tetradec-7-enoyl-sn-glycerol 3-phosphate [cytosol]

12. 2-Acyl-sn-glycero-3-phosphatidate (n-C16:1) transporter via facilitated diffusion (periplasm)
   2-hexadec-9-enoyl-sn-glycerol 3-phosphate [periplasm] -> 2-hexadec-9-enoyl-sn-glycerol 3-phosphate [cytosol]

13. 2-Acyl-sn-glycero-3-phosphoethanolamine (n-C14:1) transporter via facilitated diffusion (periplasm)
   2-Acyl-sn-glycero-3-phosphoethanolamine (n-C14:1) [periplasm] -> 2-Acyl-sn-glycero-3-phosphoethanolamine (n-C14:1) [cytosol]

14. 2-Acyl-sn-glycero-3-phosphoethanolamine (n-C16:1) transporter via facilitated diffusion (periplasm)
   2-Acyl-sn-glycero-3-phosphoethanolamine (n-C16:1) [periplasm] -> 2-Acyl-sn-glycero-3-phosphoethanolamine (n-C16:1) [cytosol]

15. 2-Acyl-sn-glycero-3-phosphoglycerol (n-C14:1) transporter via facilitated diffusion (periplasm)
   2-Acyl-sn-glycero-3-phosphoglycerol (n-C14:1) [periplasm] -> 2-Acyl-sn-glycero-3-phosphoglycerol (n-C14:1) [cytosol]

16. 2-Acyl-sn-glycero-3-phosphoglycerol (n-C16:1) transporter via facilitated diffusion (periplasm)
   2-Acyl-sn-glycero-3-phosphoglycerol (n-C16:1) [periplasm] -> 2-Acyl-sn-glycero-3-phosphoglycerol (n-C16:1) [cytosol]

17. 2 ketogluconate transporter
   2-Dehydro-D-gluconate [periplasm] + H+ [periplasm] -> 2-Dehydro-D-gluconate [cytosol] + H+ [cytosol]

18. 3,4DHBZ1t LPAREN pp RPAREN
   3,4-Dihydroxybenzoate [periplasm] + H+ [periplasm] -> 3,4-Dihydroxybenzoate [cytosol] + H+ [cytosol]
   Genes: k141_68_5

19. P-aminobenzoyl glutamate:H+ symporter
   4-aminobenzoyl-glutamate [periplasm] + H+ [periplasm] -> 4-aminobenzoyl-glutamate [cytosol] + H+ [cytosol]
   Genes: k141_111_28

20. 4 Oxopentanoate transport via Na symport
   4 Oxopentanoate [periplasm] + Sodium [periplasm] -> 4 Oxopentanoate [cytosol] + Sodium [cytosol]

21. Acetaldehyde reversible transport (periplasm)
   Acetaldehyde [periplasm] <-> Acetaldehyde [cytosol]
   Genes: none (spontaneous)

22. N-Acetyl-D-glucosamine transport via PEP:Pyr PTS  (periplasm)
   N-Acetyl-D-glucosamine [periplasm] + Phosphoenolpyruvate [cytosol] -> N-Acetyl-D-glucosamine 6-phosphate [cytosol] + Pyruvate [cytosol]
   Genes: (k141_458_37 and k141_555_54) or (k141_458_37 and k141_555_53 and k141_555_54) or (k141_53_5 and k141_555_53 and k141_555_54) or (k141_53_5 and k141_555_54 and k141_728_54) or (k141_53_5 and k141_555_53 and k141_555_54 and k141_728_54)

23. N-acetyl-D-mannosamine transport via PTS  (periplasm)
   N-Acetyl-D-mannosamine [periplasm] + Phosphoenolpyruvate [cytosol] -> N-Acetyl-D-mannosamine 6-phosphate [cytosol] + Pyruvate [cytosol]
   Genes: (k141_286_10 and k141_286_9 and k141_405_25 and k141_555_54) or (k141_286_10 and k141_286_9 and k141_405_25 and k141_555_53 and k141_555_54)

24. N-acetylmuramate transport via PEP:Pyr PTS (periplasm)
   N-Acetylmuramate [periplasm] + Phosphoenolpyruvate [cytosol] -> N-acetylmuramate 6-phosphate [cytosol] + Pyruvate [cytosol]
   Genes: (k141_555_53 and k141_555_54) or (k141_533_8 and k141_555_53 and k141_555_54) or (k141_533_8 and k141_555_53 and k141_555_54 and k141_728_54)

25. Adenine transport via proton symport (reversible) (periplasm)
   Adenine [periplasm] + H+ [periplasm] -> Adenine [cytosol] + H+ [cytosol]
   Genes: k141_461_11 or k141_582_52

26. Adenosine transport in via proton symport (periplasm)
   Adenosine [periplasm] + H+ [periplasm] -> Adenosine [cytosol] + H+ [cytosol]
   Genes: k141_353_32

27. D-alanyl-D-alanine (DalaDala) transport via ABC system (periplasm)
   D-Alanyl-D-alanine [periplasm] + ATP [cytosol] + H2O [cytosol] -> ADP [cytosol] + D-Alanyl-D-alanine [cytosol] + H+ [cytosol] + Phosphate [cytosol]
   Genes: k141_737_34 or (k141_2_35 and k141_458_77) or (k141_2_35 and k141_737_34) or (k141_2_34 and k141_2_35 and k141_2_36) or (k141_2_33 and k141_2_34 and k141_2_35 and k141_458_77) or (k141_2_31 and k141_2_33 and k141_2_34 and k141_2_35 and k141_458_77)

28. L-alanine transport via ABC system (periplasm)
   L-Alanine [periplasm] + ATP [cytosol] + H2O [cytosol] -> ADP [cytosol] + L-Alanine [cytosol] + H+ [cytosol] + Phosphate [cytosol]
   Genes: k141_226_4 and k141_226_5 and k141_226_6 and k141_226_7

29. L-alanine transport in via proton symport (periplasm)
   L-Alanine [periplasm] + H+ [periplasm] -> L-Alanine [cytosol] + H+ [cytosol]
   Genes: k141_321_19 or k141_481_25 or k141_93_12

30. Arbutin transport via PEP:Pyr PTS (periplasm)
   Arbutin [periplasm] + Phosphoenolpyruvate [cytosol] -> Arbutin 6-phosphate [cytosol] + Pyruvate [cytosol]
   Genes: (k141_270_16 and k141_555_53 and k141_555_54) or (k141_53_14 and k141_555_53 and k141_555_54) or (k141_555_53 and k141_555_54 and k141_728_57)

31. L-arginine transport via ABC system (periplasm), EC 3.6.3.21
   L-Arginine [periplasm] + ATP [cytosol] + H2O [cytosol] -> ADP [cytosol] + L-Arginine [cytosol] + H+ [cytosol] + Phosphate [cytosol]
   Genes: k141_2_25 or k141_321_26 or (k141_231_16 and k141_555_35) or (k141_231_17 and k141_555_34) or (k141_2_23 and k141_2_25) or (k141_321_26 and k141_481_15) or (k141_321_27 and k141_481_17) or (k141_2_23 and k141_2_25 and k141_321_38)

32. Arginine/ornithine antiporter (periplasm)
   L-Arginine [periplasm] + Ornithine [cytosol] <-> L-Arginine [cytosol] + Ornithine [periplasm]
   Genes: k141_533_10

33. Ornithine transport via ABC system (periplasm), EC 3.6.3.21
   ATP [cytosol] + H2O [cytosol] + Ornithine [periplasm] -> ADP [cytosol] + H+ [cytosol] + Ornithine [cytosol] + Phosphate [cytosol]
   Genes: k141_321_26 or (k141_321_26 and k141_481_15) or (k141_321_27 and k141_481_17) or (k141_2_25 and k141_321_27 and k141_333_15 and k141_555_35)

34. L lysine transport in via proton symport  periplasm
   L-Arginine [periplasm] + H+ [periplasm] -> L-Arginine [cytosol] + H+ [cytosol]
   Genes: k141_97_7

35. L-aspartate transport via ABC system (periplasm), EC 3.6.3.21
   L-Aspartate [periplasm] + ATP [cytosol] + H2O [cytosol] -> ADP [cytosol] + L-Aspartate [cytosol] + H+ [cytosol] + Phosphate [cytosol]
   Genes: (k141_231_16 and k141_555_35) or (k141_481_16 and k141_481_18) or (k141_481_16 and k141_555_34) or (k141_481_15 and k141_481_16 and k141_481_18)

36. L-aspartate uptake via facillitated diffusion
   L-Aspartate [periplasm] <-> L-Aspartate [cytosol]
   Genes: k141_405_17

37. L-aspartate transport in via proton symport (periplasm)
   L-Aspartate [periplasm] + H+ [periplasm] -> L-Aspartate [cytosol] + H+ [cytosol]
   Genes: k141_12_6

38. Beta-alanine transport in via proton symport (periplasm)
   Beta-Alanine [periplasm] + H+ [periplasm] -> Beta-Alanine [cytosol] + H+ [cytosol]
   Genes: k141_321_19 or k141_93_12

39. Bicarbonate transport via ABC system (periplasm)
   ATP [cytosol] + H2O [cytosol] + Bicarbonate [periplasm] -> ADP [cytosol] + H+ [cytosol] + Bicarbonate [cytosol] + Phosphate [cytosol]
   Genes: k141_207_13

40. Calcium transport via ABC system (periplasm), EC 3.6.3.8
   ATP [cytosol] + Calcium [periplasm] + H2O [cytosol] -> ADP [cytosol] + Calcium [cytosol] + H+ [cytosol] + Phosphate [cytosol]
   Genes: k141_207_135 or k141_53_39 or k141_78_2

41. Cellobiose transport via PEPPyr PTS
   Cellobiose [extracellular space] + Phosphoenolpyruvate [cytosol] -> 6-Phospho-beta-D-glucosyl-(1,4)-D-glucose [cytosol] + Pyruvate [cytosol]
   Genes: (k141_555_53 and k141_555_54) or (k141_270_16 and k141_555_53 and k141_555_54) or (k141_320_18 and k141_555_53 and k141_555_54) or (k141_555_53 and k141_728_14 and k141_78_46) or (k141_320_18 and k141_555_53 and k141_555_54 and k141_78_23) or (k141_207_140 and k141_555_53 and k141_555_54 and k141_737_9 and k141_78_22) or (k141_320_18 and k141_555_53 and k141_555_54 and k141_728_14 and k141_78_22) or (k141_555_53 and k141_555_54 and k141_737_11 and k141_78_22 and k141_78_23)

42. L-Cysteinylglycine (Cys-Gly) transport via ABC system (periplasm)
   ATP [cytosol] + Cys Gly [periplasm] + H2O [cytosol] -> ADP [cytosol] + Cys Gly [cytosol] + H+ [cytosol] + Phosphate [cytosol]
   Genes: (k141_2_35 and k141_458_77) or (k141_2_34 and k141_2_35 and k141_2_36) or (k141_2_33 and k141_2_34 and k141_2_35 and k141_458_77) or (k141_2_31 and k141_2_33 and k141_2_34 and k141_2_35 and k141_458_77)

43. Chitobiose transport via PEP:Pyr PTS (periplasm)
   N,N'-diacetylchitobiose [periplasm] + Phosphoenolpyruvate [cytosol] -> Diacetylchitobiose-6-phosphate [cytosol] + Pyruvate [cytosol]
   Genes: k141_555_53 or (k141_555_53 and k141_555_54 and k141_737_11 and k141_78_22 and k141_78_23)

44. Citrate transport via sodium symport periplasm
   Citrate [periplasm] + 2 Sodium [periplasm] -> Citrate [cytosol] + 2 Sodium [cytosol]
   Genes: k141_320_68

45. Citrate proton symport periplasm
   Citrate [periplasm] + H+ [periplasm] -> Citrate [cytosol] + H+ [cytosol]
   Genes: k141_270_36

46. Chloramphenicol transport via diffusion  periplasm to cytosol
   Chloramphenicol [periplasm] -> Chloramphenicol [cytosol]

47. CO2 transporter via diffusion (periplasm)
   CO2 [periplasm] <-> CO2 [cytosol]
   Genes: none (spontaneous)

48. L-carnitine transport via ABC system (periplasm)
   ATP [cytosol] + L-Carnitine [periplasm] + H2O [cytosol] -> ADP [cytosol] + L-Carnitine [cytosol] + H+ [cytosol] + Phosphate [cytosol]
   Genes: (k141_268_3 and k141_268_4) or (k141_854_70 and k141_854_71)

49. L-carnitine outward transport (H+ antiport)
   L-Carnitine [periplasm] + H+ [periplasm] -> L-Carnitine [cytosol] + H+ [cytosol]
   Genes: k141_53_8

50. Crotonobetaine transport via ABC system (periplasm)
   ATP [cytosol] + Crotonobetaine [periplasm] + H2O [cytosol] -> ADP [cytosol] + Crotonobetaine [cytosol] + H+ [cytosol] + Phosphate [cytosol]
   Genes: k141_854_70 and k141_854_71

51. Cronobetaine outward transport (H+ antiport)
   Crotonobetaine [periplasm] + H+ [periplasm] <-> Crotonobetaine [cytosol] + H+ [cytosol]
   Genes: k141_53_8

52. Copper transport via ABC system (periplasm), EC 3.6.3.4
   ATP [cytosol] + Copper [periplasm] + H2O [cytosol] -> ADP [cytosol] + Copper [cytosol] + H+ [cytosol] + Phosphate [cytosol]
   Genes: k141_24_20 or (k141_287_17 and k141_287_18)

53. Cytidine transport in via proton symport (periplasm)
   Cytidine [periplasm] + H+ [periplasm] -> Cytidine [cytosol] + H+ [cytosol]
   Genes: k141_353_32

54. Deoxyadenosine transport in via proton symport (periplasm)
   Deoxyadenosine [periplasm] + H+ [periplasm] -> Deoxyadenosine [cytosol] + H+ [cytosol]
   Genes: k141_353_32

55. D-alanine transport via ABC peptide transporter
   D-Alanine [periplasm] + ATP [cytosol] + H2O [cytosol] -> ADP [cytosol] + D-Alanine [cytosol] + H+ [cytosol] + Phosphate [cytosol]
   Genes: k141_226_3 and k141_226_4 and k141_226_6 and k141_226_7

56. D-alanine transport in via proton symport (periplasm)
   D-Alanine [periplasm] + H+ [periplasm] -> D-Alanine [cytosol] + H+ [cytosol]
   Genes: k141_321_19 or k141_93_12

57. Deoxycytidine transport in via proton symport (periplasm)
   Deoxycytidine [periplasm] + H+ [periplasm] -> Deoxycytidine [cytosol] + H+ [cytosol]
   Genes: k141_353_32

58. D-serine transport in via proton symport (periplasm)
   H+ [periplasm] + D-Serine [periplasm] -> H+ [cytosol] + D-Serine [cytosol]
   Genes: k141_321_19 or k141_93_12

59. Deoxyuridine transport in via proton symport (periplasm)
   Deoxyuridine [periplasm] + H+ [periplasm] -> Deoxyuridine [cytosol] + H+ [cytosol]
   Genes: k141_353_32

60. Ethanolamine transport in via proton symport
   Ethanolamine [periplasm] + H+ [periplasm] -> Ethanolamine [cytosol] + H+ [cytosol]
   Genes: k141_97_7

61. Ethanol reversible transport via diffusion (periplasm)
   Ethanol [periplasm] <-> Ethanol [cytosol]
   Genes: none (spontaneous)

62. Fatty-acid--CoA ligase (butanoate transport via vectoral Co-A coupling)
   ATP [cytosol] + Butyrate (n-C4:0) [periplasm] + CoA [cytosol] + H+ [periplasm] -> AMP [cytosol] + Butanoyl-CoA [cytosol] + H+ [cytosol] + Diphosphate [cytosol]
   Genes: k141_405_5

63. Fatty-acid--CoA ligase (isovalerate transport via vectoral Co-A coupling)
   3-Methylbutanoic acid [periplasm] + ATP [cytosol] + CoA [cytosol] + H+ [periplasm] -> AMP [cytosol] + H+ [cytosol] + Isovaleryl-CoA [cytosol] + Diphosphate [cytosol]
   Genes: k141_405_5

64. Formaldehyde transport via diffusion (periplasm)
   Formaldehyde [periplasm] <-> Formaldehyde [cytosol]
   Genes: none (spontaneous)

65. Iron (II) transport via ABC system (GTP) (periplasm)
   Fe2+ [periplasm] + GTP [cytosol] + H2O [cytosol] -> Fe2+ [cytosol] + GDP [cytosol] + H+ [cytosol] + Phosphate [cytosol]
   Genes: k141_854_67

66. Iron (III) transport via ABC system (GTP) (periplasm)
   Iron (Fe3+) [periplasm] + GTP [cytosol] + H2O [cytosol] -> Iron (Fe3+) [cytosol] + GDP [cytosol] + H+ [cytosol] + Phosphate [cytosol]
   Genes: k141_854_67

67. Enterochelin transport2 via ABC system periplasm
   ATP [cytosol] + Enterochelin [cytosol] + H2O [cytosol] -> ADP [cytosol] + Enterochelin [periplasm] + H+ [cytosol] + Phosphate [cytosol]
   Genes: k141_728_47

68. Fructose transport via PEP:Pyr PTS (f6p generating) (periplasm)
   D-Fructose [periplasm] + Phosphoenolpyruvate [cytosol] -> D-Fructose 6-phosphate [cytosol] + Pyruvate [cytosol]
   Genes: (k141_286_10 and k141_286_9 and k141_405_25 and k141_555_54) or (k141_286_10 and k141_286_9 and k141_405_25 and k141_555_53 and k141_555_54)

69. D-fructose transport via PEP:Pyr PTS (periplasm)
   D-Fructose [periplasm] + Phosphoenolpyruvate [cytosol] -> D-Fructose 1-phosphate [cytosol] + Pyruvate [cytosol]
   Genes: (k141_532_15 and k141_555_53) or (k141_532_15 and k141_555_54) or (k141_532_15 and k141_555_53 and k141_555_54)

70. Fumarate transport via diffusion in (periplasm)
   Fumarate [periplasm] <-> Fumarate [cytosol]
   Genes: k141_405_17

71. Sn-glycerol-3-phosphocholine transport via ABC system (periplasm)
   ATP [cytosol] + Sn-Glycero-3-phosphocholine [periplasm] + H2O [cytosol] -> ADP [cytosol] + Sn-Glycero-3-phosphocholine [cytosol] + H+ [cytosol] + Phosphate [cytosol]
   Genes: (k141_207_20 and k141_237_1) or (k141_207_20 and k141_207_21 and k141_237_1)

72. Sn-glycerol-3-phosphoethanolamine transport via ABC system (periplasm)
   ATP [cytosol] + Sn-Glycero-3-phosphoethanolamine [periplasm] + H2O [cytosol] -> ADP [cytosol] + Sn-Glycero-3-phosphoethanolamine [cytosol] + H+ [cytosol] + Phosphate [cytosol]
   Genes: (k141_207_20 and k141_237_1) or (k141_207_20 and k141_207_21 and k141_237_1)

73. Sn-glycerol-3-phosphoglycerol transport via ABC system (periplasm)
   ATP [cytosol] + Glycerophosphoglycerol [periplasm] + H2O [cytosol] -> ADP [cytosol] + Glycerophosphoglycerol [cytosol] + H+ [cytosol] + Phosphate [cytosol]
   Genes: (k141_207_20 and k141_237_1) or (k141_207_20 and k141_207_21 and k141_237_1)

74. Sn-glycerol-3-phosphoethanolamine transport via ABC system (periplasm)
   ATP [cytosol] + Sn-Glycero-3-phospho-1-inositol [periplasm] + H2O [cytosol] -> ADP [cytosol] + Sn-Glycero-3-phospho-1-inositol [cytosol] + H+ [cytosol] + Phosphate [cytosol]
   Genes: (k141_207_20 and k141_237_1) or (k141_207_20 and k141_207_21 and k141_237_1)

75. Sn-glycerol-3-phosphoserine transport via ABC system (periplasm)
   ATP [cytosol] + Glycerophosphoserine [periplasm] + H2O [cytosol] -> ADP [cytosol] + Glycerophosphoserine [cytosol] + H+ [cytosol] + Phosphate [cytosol]
   Genes: (k141_207_20 and k141_237_1) or (k141_207_20 and k141_207_21 and k141_237_1)

76. D-galactonate transport via proton symport (periplasm)
   D-Galactonate [periplasm] + H+ [periplasm] -> D-Galactonate [cytosol] + H+ [cytosol]
   Genes: k141_353_12

77. D-galactarte transport via proton symport, reversible (periplasm)
   D-Galactarate [periplasm] + H+ [periplasm] -> D-Galactarate [cytosol] + H+ [cytosol]
   Genes: k141_353_12

78. D-galactose transport via ABC system (periplasm), EC 3.6.3.17
   ATP [cytosol] + D-Galactose [periplasm] + H2O [cytosol] -> ADP [cytosol] + D-Galactose [cytosol] + H+ [cytosol] + Phosphate [cytosol]
   Genes: k141_852_19

79. D-glucosamine transport via PEP:Pyr PTS (periplasm)
   D-Glucosamine [periplasm] + Phosphoenolpyruvate [cytosol] -> D-Glucosamine 6-phosphate [cytosol] + Pyruvate [cytosol]
   Genes: (k141_286_10 and k141_286_9 and k141_405_25 and k141_555_54) or (k141_286_10 and k141_286_9 and k141_405_25 and k141_555_53 and k141_555_54)

80. D-glucarate transport via proton symport, reversible (periplasm)
   D-Glucarate [periplasm] + H+ [periplasm] -> D-Glucarate [cytosol] + H+ [cytosol]
   Genes: k141_353_12

81. D-glucuronate transport via proton symport, reversible (periplasm)
   D-Glucuronate [periplasm] + H+ [periplasm] -> D-Glucuronate [cytosol] + H+ [cytosol]
   Genes: k141_353_12

82. D-glucose transport via ABC system (periplasm), EC 3.6.3.17
   ATP [cytosol] + D-Glucose [periplasm] + H2O [cytosol] -> ADP [cytosol] + D-Glucose [cytosol] + H+ [cytosol] + Phosphate [cytosol]
   Genes: k141_852_19 or (k141_207_20 and k141_237_1)

83. D-glucose transport via PEP:Pyr PTS (periplasm)
   D-Glucose [periplasm] + Phosphoenolpyruvate [cytosol] -> D-Glucose 6-phosphate [cytosol] + Pyruvate [cytosol]
   Genes: (k141_555_53 and k141_555_54) or (k141_555_54 and k141_728_54) or (k141_43_49 and k141_555_53 and k141_555_54) or (k141_53_5 and k141_555_53 and k141_555_54) or (k141_53_5 and k141_555_54 and k141_728_54) or (k141_286_10 and k141_286_9 and k141_405_25 and k141_555_54) or (k141_43_49 and k141_555_53 and k141_555_54 and k141_728_54) or (k141_53_5 and k141_555_53 and k141_555_54 and k141_728_54) or (k141_286_10 and k141_286_9 and k141_405_25 and k141_555_53 and k141_555_54)

84. L-glutamine transport via ABC system (periplasm), EC 3.6.3.21
   ATP [cytosol] + L-Glutamine [periplasm] + H2O [cytosol] -> ADP [cytosol] + L-Glutamine [cytosol] + H+ [cytosol] + Phosphate [cytosol]
   Genes: (k141_231_17 and k141_555_34) or (k141_231_17 and k141_321_27 and k141_333_15) or (k141_231_17 and k141_321_27 and k141_555_34) or (k141_321_27 and k141_333_15 and k141_481_17)

85. L-glutamate transport via ABC system (periplasm), EC 3.6.3.21
   ATP [cytosol] + L-Glutamate [periplasm] + H2O [cytosol] -> ADP [cytosol] + L-Glutamate [cytosol] + H+ [cytosol] + Phosphate [cytosol]
   Genes: (k141_231_16 and k141_555_35) or (k141_481_16 and k141_481_18) or (k141_481_16 and k141_555_34) or (k141_481_15 and k141_481_16 and k141_481_18)

86. L-glutamate transport via proton symport, reversible (periplasm)
   L-Glutamate [periplasm] + H+ [periplasm] -> L-Glutamate [cytosol] + H+ [cytosol]
   Genes: k141_12_6 or k141_481_17

87. Na+/glutamate symport (periplasm)
   L-Glutamate [periplasm] + Sodium [periplasm] -> L-Glutamate [cytosol] + Sodium [cytosol]
   Genes: k141_481_17

88. Glyceraldehyde facilitated diffusion (periplasm)
   D-Glyceraldehyde [periplasm] <-> D-Glyceraldehyde [cytosol]
   Genes: k141_458_4

89. Sn-Glycerol 2-phosphate transport via ABC system (periplasm)
   ATP [cytosol] + Glycerol 2-phosphate [periplasm] + H2O [cytosol] -> ADP [cytosol] + Glycerol 2-phosphate [cytosol] + H+ [cytosol] + Phosphate [cytosol]
   Genes: k141_207_20 and k141_237_1

90. Sn-Glycerol 3-phosphate transport via ABC system (periplasm), EC 3.6.3.20
   ATP [cytosol] + Glycerol 3-phosphate [periplasm] + H2O [cytosol] -> ADP [cytosol] + Glycerol 3-phosphate [cytosol] + H+ [cytosol] + Phosphate [cytosol]
   Genes: (k141_207_20 and k141_237_1) or (k141_207_20 and k141_207_21 and k141_237_1)

91. D-glycerate transport via proton symport, reversible (periplasm)
   (R)-Glycerate [periplasm] + H+ [periplasm] -> (R)-Glycerate [cytosol] + H+ [cytosol]
   Genes: k141_353_12

92. Glycerol transport via channel (periplasm)
   Glycerol [cytosol] <-> Glycerol [periplasm]
   Genes: k141_458_4 (can also be spontaneous)

93. Guanine transport in via proton symport (periplasm)
   Guanine [periplasm] + H+ [periplasm] -> Guanine [cytosol] + H+ [cytosol]
   Genes: k141_461_11 or k141_582_52

94. Guanine transport via diffusion (periplasm)
   Guanine [periplasm] <-> Guanine [cytosol]
   Genes: k141_461_11 or k141_582_52

95. Bicarbonate transport (Na/HCO3 cotransport periplasme)
   Bicarbonate [periplasm] + Sodium [periplasm] -> Bicarbonate [cytosol] + Sodium [cytosol]
   Genes: k141_405_17

96. H2O transport via diffusion (periplasm)
   H2O [periplasm] <-> H2O [cytosol]
   Genes: k141_854_76 (can also be spontaneous)

97. Mercury  Hg2  transport via diffusion  periplasm to cytoplasm
   Mercury charged 2 [periplasm] -> Mercury charged 2 [cytosol]

98. L-histidine transport via ABC system (periplasm), EC 3.6.3.21
   ATP [cytosol] + H2O [cytosol] + L-Histidine [periplasm] -> ADP [cytosol] + H+ [cytosol] + L-Histidine [cytosol] + Phosphate [cytosol]
   Genes: k141_321_26 or (k141_231_16 and k141_555_35) or (k141_321_26 and k141_481_15) or (k141_226_4 and k141_226_5 and k141_226_6 and k141_226_7)

99. L-histidine reversible transport via proton symport (periplasm)
   H+ [periplasm] + L-Histidine [periplasm] -> H+ [cytosol] + L-Histidine [cytosol]
   Genes: k141_321_19 or k141_93_12

100. Hypoxanthine transport in via proton symport (periplasm)
   H+ [periplasm] + Hypoxanthine [periplasm] -> H+ [cytosol] + Hypoxanthine [cytosol]
   Genes: k141_461_11

101. Hypoxanthine transport (periplasm)
   Hypoxanthine [periplasm] <-> Hypoxanthine [cytosol]
   Genes: k141_461_11

102. Isocitrate transport in via proton symport
   H+ [periplasm] + Isocitrate [periplasm] -> H+ [cytosol] + Isocitrate [cytosol]
   Genes: k141_270_36

103. Inosine transport in via proton symport (periplasm)
   H+ [periplasm] + Inosine [periplasm] -> H+ [cytosol] + Inosine [cytosol]
   Genes: k141_353_32

104. L-alanyl-L-glutamate transport in via proton symport (periplasm)
   L-alanine-L-glutamate [periplasm] + H+ [periplasm] -> L-alanine-L-glutamate [cytosol] + H+ [cytosol]
   Genes: k141_481_25

105. Lactose transport via proton aniport (periplasm)
   H+ [periplasm] + Lactose [cytosol] -> H+ [cytosol] + Lactose [periplasm]
   Genes: k141_53_9 or k141_93_21

106. L-lysine transport via ABC system (periplasm), EC 3.6.3.21
   ATP [cytosol] + H2O [cytosol] + L-Lysine [periplasm] -> ADP [cytosol] + H+ [cytosol] + L-Lysine [cytosol] + Phosphate [cytosol]
   Genes: k141_321_26 or (k141_231_16 and k141_555_35) or (k141_231_17 and k141_555_34) or (k141_321_26 and k141_481_15) or (k141_321_27 and k141_481_17) or (k141_2_25 and k141_321_27 and k141_333_15 and k141_555_35)

107. Maltohexaose transport via ABC system (periplasm)
   ATP [cytosol] + H2O [cytosol] + Maltohexaose [periplasm] -> ADP [cytosol] + H+ [cytosol] + Maltohexaose [cytosol] + Phosphate [cytosol]
   Genes: k141_207_20 and k141_237_1 and k141_353_44